One subsystem of KBase model GCF_000091545.1, a genome-scale metabolic model of Thermus thermophilus HB8: 3 reactions.
The model file names no subsystems; reactions are grouped by the subsystem or pathway that their identifiers have in BiGG, VMH, KEGG or MetaCyc, so a group may be only a fragment of its pathway.

1. stearoyl-CoA desaturase (n-C18:0CoA -> n-C18:1CoA)
   2 H2O + NADP + Octadecenoyl-CoA → NADPH + O2 + 2 H+ + strcoa  (cytosol)

2. Fatty acid oxidation (n-C16:1)
   7 NADH + PPi + AMP + 8 Acetyl-CoA + 2 H+ + 6 FADH2 → 7 H2O + ATP + 7 NAD + 8 CoA + 6 FAD + hexadecenoate  (cytosol)

3. fatty acid synthase (n-C16:1)
   3 H2O + 3 NADP + CoA + CO2 + hexadecenoate → 3 NADPH + O2 + 4 H+ + Malonyl-CoA + Myristic acid  (cytosol)

Subsystem: Fatty Acid Metabolism